# Alanine, aspartate and glutamate metabolism - Staphylococcus aureus subsp. aureus MSSA476 (MSSA)
KEGG pathway sas00250
Organism: Staphylococcus aureus subsp. aureus MSSA476 (MSSA) (Prokaryotes > Bacteria > Bacilli > Staphylococcus)
Projected from a reference pathway through KEGG orthologs, so not all of it need apply to this organism.
Class: Metabolism > Amino acid metabolism

Reactions
- 4-Aminobutanoate <=> Succinate semialdehyde. 4-Aminobutanoate + 2-Oxoglutarate <=> Succinate semialdehyde + L-Glutamate (R01648, EC 2.6.1.19). Catalysed by 4-aminobutyrate aminotransferase: SAS2489.
- L-Glutamate <=> Ammonia + 2-Oxoglutarate. L-Glutamate + NAD+ + H2O <=> 2-Oxoglutarate + Ammonia + NADH + H+ (R00243, EC 1.4.1.2). Catalysed by glutamate dehydrogenase: SAS0828.
- L-Glutamate <=> Ammonia + 2-Oxoglutarate. L-Glutamate + NADP+ + H2O <=> 2-Oxoglutarate + Ammonia + NADPH + H+ (R00248, EC 1.4.1.13). Catalysed by glutamate synthase (NADPH) large chain: SAS0429; glutamate synthase (NADPH) small chain: SAS0430.
- L-Glutamine + 2-Oxoglutarate => L-Glutamate. 2 L-Glutamate + NADP+ <=> L-Glutamine + 2-Oxoglutarate + NADPH + H+ (R00114, EC 1.4.1.13). Catalysed by glutamate synthase (NADPH) large chain: SAS0429; glutamate synthase (NADPH) small chain: SAS0430.
- L-Glutamate => L-Glutamine. ATP + L-Glutamate + Ammonia <=> ADP + Orthophosphate + L-Glutamine (R00253, EC 6.3.1.2). Catalysed by glutamine synthetase: SAS1242.
- L-Glutamine => Ammonia + L-Glutamate. L-Glutamine + H2O <=> L-Glutamate + Ammonia (R00256, EC 3.5.1.2, 6.3.5.5). Catalysed by carbamoyl-phosphate synthase large subunit: SAS1137; carbamoyl-phosphate synthase small subunit: SAS1136; phosphoribosylformylglycinamidine synthase subunit PurQ / glutaminase: SAS1004.
- L-Glutamine => Carbamoyl phosphate. 2 ATP + L-Glutamine + HCO3- + H2O <=> 2 ADP + Orthophosphate + L-Glutamate + Carbamoyl phosphate (R00575, EC 6.3.5.5). Catalysed by carbamoyl-phosphate synthase large subunit: SAS1137; carbamoyl-phosphate synthase small subunit: SAS1136.
- 2-Oxoglutaramate => 2-Oxoglutarate. 2-Oxoglutaramate + H2O <=> 2-Oxoglutarate + Ammonia (R00269, EC 3.5.1.3). Catalysed by omega-amidase: SAS1940.
- L-Glutamine => D-Glucosamine 6-phosphate. L-Glutamine + D-Fructose 6-phosphate <=> L-Glutamate + D-Glucosamine 6-phosphate (R00768, EC 2.6.1.16). Catalysed by glutamine---fructose-6-phosphate transaminase (isomerizing): SAS2055.
- L-Glutamine => 5-Phosphoribosylamine. 5-Phosphoribosylamine + Diphosphate + L-Glutamate <=> L-Glutamine + 5-Phospho-alpha-D-ribose 1-diphosphate + H2O (R01072, EC 2.4.2.14). Catalysed by amidophosphoribosyltransferase: SAS1006.
- (S)-1-Pyrroline-5-carboxylate <=> L-Glutamate. (S)-1-Pyrroline-5-carboxylate + NAD+ + 2 H2O <=> L-Glutamate + NADH + H+ (R00707, EC 1.2.1.88). Catalysed by 1-pyrroline-5-carboxylate dehydrogenase: SAS2440.
- (S)-1-Pyrroline-5-carboxylate <=> L-Glutamate. (S)-1-Pyrroline-5-carboxylate + NADP+ + 2 H2O <=> L-Glutamate + NADPH + H+ (R00708, EC 1.2.1.88). Catalysed by 1-pyrroline-5-carboxylate dehydrogenase: SAS2440.
- Pyruvate => L-Alanine. L-Alanine + NAD+ + H2O <=> Pyruvate + Ammonia + NADH + H+ (R00396, EC 1.4.1.1). Catalysed by alanine dehydrogenase: SAS1382, SAS1636.
- 2-Oxosuccinamate => Oxaloacetate. 2-Oxosuccinamate + H2O <=> Oxaloacetate + Ammonia (R00348, EC 3.5.1.3). Catalysed by omega-amidase: SAS1940.
- L-Asparagine => L-Aspartate. L-Asparagine + H2O <=> L-Aspartate + Ammonia (R00485, EC 3.5.1.1). Catalysed by L-asparaginase: SAS1419.
- L-Aspartate => N6-(1,2-Dicarboxyethyl)-AMP. GTP + IMP + L-Aspartate <=> GDP + Orthophosphate + N6-(1,2-Dicarboxyethyl)-AMP (R01135, EC 6.3.4.4). Catalysed by adenylosuccinate synthase: SAS0017.
- N6-(1,2-Dicarboxyethyl)-AMP => Fumarate. N6-(1,2-Dicarboxyethyl)-AMP <=> Fumarate + AMP (R01083, EC 4.3.2.2). Catalysed by adenylosuccinate lyase: SAS1831.
- L-Aspartate => N-Carbamoyl-L-aspartate. Carbamoyl phosphate + L-Aspartate <=> Orthophosphate + N-Carbamoyl-L-aspartate (R01397, EC 2.1.3.2). Catalysed by aspartate carbamoyltransferase catalytic subunit: SAS1134.
- L-Aspartate => N-(L-Arginino)succinate. ATP + L-Citrulline + L-Aspartate <=> AMP + Diphosphate + N-(L-Arginino)succinate (R01954, EC 6.3.4.5). Catalysed by argininosuccinate synthase: SAS0831.
- N-(L-Arginino)succinate => Fumarate. N-(L-Arginino)succinate <=> Fumarate + L-Arginine (R01086, EC 4.3.2.1). Catalysed by argininosuccinate lyase: SAS0830.
